A KEGG organism pathway
Organism: Chlamydia trachomatis D/SotonD1 (Prokaryotes > Bacteria > Chlamydiota > Chlamydia)
Derived from the reference map by orthology, which does not show that the pathway is active here.

## Reactions
Glycine => L-Serine. 5,10-Methylenetetrahydrofolate + Glycine + H2O <=> Tetrahydrofolate + L-Serine (R00945, EC 2.1.2.1). Catalysed by glycine hydroxymethyltransferase: SOTOND1_00458.
Glycine => Ammonia. Glycine + Tetrahydrofolate + NAD+ <=> 5,10-Methylenetetrahydrofolate + Ammonia + CO2 + NADH + H+ (R01221, EC 1.4.1.27). Catalysed by dihydrolipoyl dehydrogenase: SOTOND1_00592; glycine cleavage system H protein: SOTOND1_00292.
(S)-Malate <=> Oxaloacetate. (S)-Malate + NAD+ <=> Oxaloacetate + NADH + H+ (R00342, EC 1.1.1.37). Catalysed by malate dehydrogenase: SOTOND1_00397.

## Compounds on the reference map, across all species
Oxygen; CO2; Ammonia; Pyruvate; Acetyl-CoA; L-Glutamate; 2-Oxoglutarate; Hydrogen peroxide; Acetate; Oxaloacetate; Glycine; Succinate; Glyoxylate; Formate; L-Glutamine; L-Serine; Succinyl-CoA; Propanoyl-CoA; Glycerone phosphate; Butanoyl-CoA; (S)-Malate; Citrate; Glycolate; Hydroxypyruvate; 3-Phospho-D-glycerate; Oxalate; D-Glycerate; Glycolaldehyde; Isocitrate; Oxalyl-CoA; Acetoacetyl-CoA; cis-Aconitate; meso-Tartaric acid; 2-Phospho-D-glycerate; (S)-Methylmalonyl-CoA; Formyl-CoA; Crotonoyl-CoA; Pentanoyl-CoA; (R,R)-Tartaric acid; Dihydroxyfumarate; 2-Phosphoglycolate; 4-Hydroxy-2-oxoglutarate; 2-Hydroxy-3-oxopropanoate; D-Ribulose 1,5-bisphosphate; (R)-Methylmalonyl-CoA; Ethylene glycol; Mesaconate; 3-Ethylmalate; 3-Oxalomalate; 3-Propylmalate; Formyl phosphate; 2-Hydroxy-3-oxoadipate; 2-Hydroxy-3-oxosuccinate; trans-2,3-Epoxysuccinate; (R)-3-Hydroxybutanoyl-CoA; L-threo-3-Methylaspartate; L-Malyl-CoA; L-erythro-3-Methylmalyl-CoA; 2-Methylfumaryl-CoA; N-Formylderivatives; (2S)-Ethylmalonyl-CoA; (2S)-Methylsuccinyl-CoA; (2R)-Ethylmalonyl-CoA; D-Ribulose 1-phosphate

The pathway described above: Glyoxylate and dicarboxylate metabolism - Chlamydia trachomatis D/SotonD1
KEGG pathway ctrd00630
Class: Metabolism > Carbohydrate metabolism

## Related pathways
Glycolysis / Gluconeogenesis; Citrate cycle (TCA cycle); Pentose phosphate pathway; Purine metabolism; Alanine, aspartate and glutamate metabolism; Glycine, serine and threonine metabolism; Pyruvate metabolism; Carbon fixation by Calvin cycle
